Transport, extracellular in Lactobacillus rhamnosus R0011 (part 1 of 3)
Subsystem of AGORA2 Lactobacillus rhamnosus R0011, a genome-scale metabolic model of Lactobacillus rhamnosus R0011, version 2.01. It holds 491 reactions and 176 genes.
Reactions are grouped by the subsystem they have in other AGORA2 strains.

1. Glucuronate transport in via proton symport (in),1-hydroxy S-ibuprofen-glucuronide
   1-hydroxy S-ibuprofen-glucuronide [extracellular] + H+ [extracellular] → 1-hydroxy S-ibuprofen-glucuronide [cytoplasm] + H+ [cytoplasm]

2. beta-glucuronidase reaction product export,1-hydroxy S-ibuprofen
   1-hydroxy S-ibuprofen [cytoplasm] → 1-hydroxy S-ibuprofen [extracellular]

3. Glucuronate transport in via proton symport 1-OH-midazolam-glucuronide
   1-OH-midazolam-glucuronide [extracellular] + H+ [extracellular] → 1-OH-midazolam-glucuronide [cytoplasm] + H+ [cytoplasm]

4. beta-glucuronidase reaction product export 1-OH-midazolam
   1-OH-midazolam [cytoplasm] → 1-OH-midazolam [extracellular]

5. Glucuronate transport in via proton symport 2-hydroxy-atorvastatin-acyl-glucuronide
   2-hydroxy-atorvastatin-acyl-glucuronide [extracellular] + H+ [extracellular] → 2-hydroxy-atorvastatin-acyl-glucuronide [cytoplasm] + H+ [cytoplasm]

6. beta-glucuronidase reaction product export 2-hydroxy-atorvastatin-acid / ortho-hydroxy-atorvastatin acid
   2-hydroxy-atorvastatin-acid / ortho-hydroxy-atorvastatin acid [cytoplasm] → 2-hydroxy-atorvastatin-acid / ortho-hydroxy-atorvastatin acid [extracellular]

7. Glucuronate transport in via proton symport 2-hydroxy-atorvastatin-lactone-glucuronide
   2-hydroxy-atorvastatin-lactone-glucuronide [extracellular] + H+ [extracellular] → 2-hydroxy-atorvastatin-lactone-glucuronide [cytoplasm] + H+ [cytoplasm]

8. beta-glucuronidase reaction product export 2-hydroxy-atorvastatin-lactone / ortho-hydroxy-atorvastatin lactone
   2-hydroxy-atorvastatin-lactone / ortho-hydroxy-atorvastatin lactone [cytoplasm] → 2-hydroxy-atorvastatin-lactone / ortho-hydroxy-atorvastatin lactone [extracellular]

9. Glucuronate transport in via proton symport (in),2-hydroxy S-ibuprofen-glucuronide
   2-hydroxy S-ibuprofen-glucuronide [extracellular] + H+ [extracellular] → 2-hydroxy S-ibuprofen-glucuronide [cytoplasm] + H+ [cytoplasm]

10. beta-glucuronidase reaction product export,2-hydroxy-S-ibuprofen
   2-hydroxy-S-ibuprofen [cytoplasm] → 2-hydroxy-S-ibuprofen [extracellular]

11. Glucuronate transport in via proton symport 2-Hydroxy Carbamazepine Glucuronide
   2-Hydroxy Carbamazepine Glucuronide [extracellular] + H+ [extracellular] → 2-Hydroxy Carbamazepine Glucuronide [cytoplasm] + H+ [cytoplasm]

12. beta-glucuronidase reaction product export 2-Hydroxycarbamazepine
   2-Hydroxycarbamazepine [cytoplasm] → 2-Hydroxycarbamazepine [extracellular]

13. Glucuronate transport in via proton symport 2-Hydroxymetronidazole Glucuronide
   2-Hydroxymetronidazole Glucuronide [extracellular] + H+ [extracellular] → 2-Hydroxymetronidazole Glucuronide [cytoplasm] + H+ [cytoplasm]

14. beta-glucuronidase reaction product export 2-Hydroxymetronidazole
   2-Hydroxymetronidazole [cytoplasm] → 2-Hydroxymetronidazole [extracellular]

15. Glucuronate transport in via proton symport (in),3-hydroxy S-ibuprofen-glucuronide
   3-hydroxy S-ibuprofen-glucuronide [extracellular] + H+ [extracellular] → 3-hydroxy S-ibuprofen-glucuronide [cytoplasm] + H+ [cytoplasm]

16. beta-glucuronidase reaction product export,3-hydroxy S-ibuprofen
   3-hydroxy S-ibuprofen [cytoplasm] → 3-hydroxy S-ibuprofen [extracellular]

17. beta-glucuronidase reaction product export 3-methoxy-acetaminophen
   3-methoxy-acetaminophen [cytoplasm] → 3-methoxy-acetaminophen [extracellular]

18. Glucuronate transport in via proton symport 3-Hydroxy Carbamazepine Glucuronide
   3-Hydroxy Carbamazepine Glucuronide [extracellular] + H+ [extracellular] → 3-Hydroxy Carbamazepine Glucuronide [cytoplasm] + H+ [cytoplasm]

19. beta-glucuronidase reaction product export 3-Hydroxycarbamazepine
   3-Hydroxycarbamazepine [cytoplasm] → 3-Hydroxycarbamazepine [extracellular]

20. Glucuronate transport in via proton symport 3-Hydroxydesloratadine Glucuronide
   3-Hydroxydesloratadine Glucuronide [extracellular] + H+ [extracellular] → 3-Hydroxydesloratadine Glucuronide [cytoplasm] + H+ [cytoplasm]

21. beta-glucuronidase reaction product export 3-Hydroxydesloratadine
   3-Hydroxydesloratadine [cytoplasm] → 3-Hydroxydesloratadine [extracellular]

22. Glucuronate transport in via proton symport 3-Hydroxy N-Desethylamiodarone Glucuronide (3-Hydroxy_MDEA_Glc) (M15)
   3-Hydroxy N-Desethylamiodarone Glucuronide (3-Hydroxy_MDEA_Glc) (M15) [extracellular] + H+ [extracellular] → 3-Hydroxy N-Desethylamiodarone Glucuronide (3-Hydroxy_MDEA_Glc) (M15) [cytoplasm] + H+ [cytoplasm]

23. beta-glucuronidase reaction product export 3-Hydroxy N-Desethylamiodarone (3-Hydroxy_MDEA) (M8)
   3-Hydroxy N-Desethylamiodarone (3-Hydroxy_MDEA) (M8) [cytoplasm] → 3-Hydroxy N-Desethylamiodarone (3-Hydroxy_MDEA) (M8) [extracellular]

24. Glucuronate transport in via proton symport 3-Hydroxymorphinan O-Glucuronide
   3-Hydroxymorphinan O-Glucuronide [extracellular] + H+ [extracellular] → 3-Hydroxymorphinan O-Glucuronide [cytoplasm] + H+ [cytoplasm]

25. beta-glucuronidase reaction product export 3-Hydroxymorphinan
   3-Hydroxymorphinan [cytoplasm] → 3-Hydroxymorphinan [extracellular]

26. 4-aminobenzoic acid transport via proton symport
   4-Aminobenzoate [extracellular] + H+ [extracellular] → 4-Aminobenzoate [cytoplasm] + H+ [cytoplasm]

27. Glucuronate transport in via proton symport 4-Dehydroxytempol 1-O-Glucuronide
   4-Dehydroxytempol 1-O-Glucuronide [extracellular] + H+ [extracellular] → 4-Dehydroxytempol 1-O-Glucuronide [cytoplasm] + H+ [cytoplasm]

28. beta-glucuronidase reaction product export 4-Dehydroxytempol
   4-Dehydroxytempol [cytoplasm] → 4-Dehydroxytempol [extracellular]

29. Glucuronate transport in via proton symport 4-OH-midazolam-glucuronide
   4-OH-midazolam-glucuronide [extracellular] + H+ [extracellular] → 4-OH-midazolam-glucuronide [cytoplasm] + H+ [cytoplasm]

30. beta-glucuronidase reaction product export 4-OH-midazolam
   4-OH-midazolam [cytoplasm] → 4-OH-midazolam [extracellular]

31. Glucuronate transport in via proton symport 4-Hydroxydiclofenac Glucuronide
   4-Hydroxydiclofenac Glucuronide [extracellular] + H+ [extracellular] → 4-Hydroxydiclofenac Glucuronide [cytoplasm] + H+ [cytoplasm]

32. beta-glucuronidase reaction product export 4-Hydroxydiclofenac
   4-Hydroxydiclofenac [cytoplasm] → 4-Hydroxydiclofenac [extracellular]

33. Glucuronate transport in via proton symport 4-Hydroxybenzyl Ketoprofen Glucuronide
   4-Hydroxybenzyl Ketoprofen Glucuronide [extracellular] + H+ [extracellular] → 4-Hydroxybenzyl Ketoprofen Glucuronide [cytoplasm] + H+ [cytoplasm]

34. beta-glucuronidase reaction product export 4-Hydroxybenzyl Ketoprofen
   4-Hydroxybenzyl Ketoprofen [cytoplasm] → 4-Hydroxybenzyl Ketoprofen [extracellular]

35. Glucuronate transport in via proton symport 4-Hydroxy Levamisole Glucuronide
   4-Hydroxy Levamisole Glucuronide [extracellular] + H+ [extracellular] → 4-Hydroxy Levamisole Glucuronide [cytoplasm] + H+ [cytoplasm]

36. beta-glucuronidase reaction product export 4-Hydroxy Levamisole (M1)
   4-Hydroxy Levamisole (M1) [cytoplasm] → 4-Hydroxy Levamisole (M1) [extracellular]

37. Glucuronate transport in via proton symport 4-Hydroxymethamphetamine Glucuronide
   4-Hydroxymethamphetamine Glucuronide [extracellular] + H+ [extracellular] → 4-Hydroxymethamphetamine Glucuronide [cytoplasm] + H+ [cytoplasm]

38. beta-glucuronidase reaction product export 4-Hydroxymethamphetamine
   4-Hydroxymethamphetamine [cytoplasm] → 4-Hydroxymethamphetamine [extracellular]

39. Glucuronate transport in via proton symport 4-Hydroxypropranolol Glucuronide
   4-Hydroxypropranolol Glucuronide [extracellular] + H+ [extracellular] → 4-Hydroxypropranolol Glucuronide [cytoplasm] + H+ [cytoplasm]

40. beta-glucuronidase reaction product export 4-Hydroxypropanolol
   4-Hydroxypropanolol [cytoplasm] → 4-Hydroxypropanolol [extracellular]

41. Glucuronate transport in via proton symport 4-Hydroxy Triazolam Glucuronide
   4-Hydroxy Triazolam Glucuronide [extracellular] + H+ [extracellular] → 4-Hydroxy Triazolam Glucuronide [cytoplasm] + H+ [cytoplasm]

42. beta-glucuronidase reaction product export 4-Hydroxytriazolam
   4-Hydroxytriazolam [cytoplasm] → 4-Hydroxytriazolam [extracellular]

43. Glucuronate transport in via proton symport 4-Hydroxyvoriconazole Glucuronide
   4-Hydroxyvoriconazole Glucuronide [extracellular] + H+ [extracellular] → 4-Hydroxyvoriconazole Glucuronide [cytoplasm] + H+ [cytoplasm]

44. beta-glucuronidase reaction product export 4-Hydroxyvoriconazole
   4-Hydroxyvoriconazole [cytoplasm] → 4-Hydroxyvoriconazole [extracellular]

45. Glucuronate transport in via proton symport 5-hydroxy-fluvastatin-glucuronide
   5-hydroxy-fluvastatin-glucuronide [extracellular] + H+ [extracellular] → 5-hydroxy-fluvastatin-glucuronide [cytoplasm] + H+ [cytoplasm]

46. beta-glucuronidase reaction product export 5-hydroxy-fluvastatin
   5-hydroxy-fluvastatin [cytoplasm] → 5-hydroxy-fluvastatin [extracellular]

47. Glucuronate transport in via proton symport 5-Hydroxy-Sulfapyridine-O-Glucuronide
   5-Hydroxy-Sulfapyridine-O-Glucuronide [extracellular] + H+ [extracellular] → 5-Hydroxy-Sulfapyridine-O-Glucuronide [cytoplasm] + H+ [cytoplasm]

48. beta-glucuronidase reaction product export 5-Hydroxy-Sulfapyridine
   5-Hydroxy-Sulfapyridine [cytoplasm] → 5-Hydroxy-Sulfapyridine [extracellular]

49. Glucuronate transport in via proton symport 6-beta-OH-gliclazide-glucuronide
   6-beta-OH-gliclazide-glucuronide [extracellular] + H+ [extracellular] → 6-beta-OH-gliclazide-glucuronide [cytoplasm] + H+ [cytoplasm]

50. beta-glucuronidase reaction product export 6-beta-OH-gliclazide
   6-beta-OH-gliclazide [cytoplasm] → 6-beta-OH-gliclazide [extracellular]

51. Glucuronate transport in via proton symport 6-hydroxy-fluvastatin-glucuronide
   6-hydroxy-fluvastatin-glucuronide [extracellular] + H+ [extracellular] → 6-hydroxy-fluvastatin-glucuronide [cytoplasm] + H+ [cytoplasm]

52. beta-glucuronidase reaction product export 6-hydroxy-fluvastatin
   6-hydroxy-fluvastatin [cytoplasm] → 6-hydroxy-fluvastatin [extracellular]

53. Glucuronate transport in via proton symport (in),7-beta-OH-gliclazide-glucuronide
   7-beta-OH-gliclazide-glucuronide [extracellular] + H+ [extracellular] → 7-beta-OH-gliclazide-glucuronide [cytoplasm] + H+ [cytoplasm]

54. beta-glucuronidase reaction product export,7-beta-OH-gliclazide
   7-beta-OH-gliclazide [cytoplasm] → 7-beta-OH-gliclazide [extracellular]

55. Glucuronate transport in via proton symport 7-hydroxy-Efavirenz Glucuronide
   7-hydroxy-Efavirenz Glucuronide [extracellular] + H+ [extracellular] → 7-hydroxy-Efavirenz Glucuronide [cytoplasm] + H+ [cytoplasm]

56. beta-glucuronidase reaction product export 7-hydroxy-Efavirenz
   7-hydroxy-Efavirenz [cytoplasm] → 7-hydroxy-Efavirenz [extracellular]

57. Glucuronate transport in via proton symport 8 14-Dihydroxyefavirenz Glucuronide
   8,14-Dihydroxyefavirenz Glucuronide [extracellular] + H+ [extracellular] → 8,14-Dihydroxyefavirenz Glucuronide [cytoplasm] + H+ [cytoplasm]

58. beta-glucuronidase reaction product export 8 14-Dihydroxyefavirenz
   8,14-Dihydroxyefavirenz [cytoplasm] → 8,14-Dihydroxyefavirenz [extracellular]

59. Glucuronate transport in via proton symport 8-hydroxy-Efavirenz Glucuronide
   8-hydroxy-Efavirenz Glucuronide [extracellular] + H+ [extracellular] → 8-hydroxy-Efavirenz Glucuronide [cytoplasm] + H+ [cytoplasm]

60. beta-glucuronidase reaction product export 8-hydroxy-Efavirenz
   8-hydroxy-Efavirenz [cytoplasm] → 8-hydroxy-Efavirenz [extracellular]

61. Transport of 4-Aminobutyrate  via Proton Symport, Reversible
   4-Aminobutanoate [extracellular] + H+ [extracellular] ⇌ 4-Aminobutanoate [cytoplasm] + H+ [cytoplasm]
   MetaNetX MNXR94994

62. Acetaldehyde Reversible Transport
   Acetaldehyde [extracellular] ⇌ Acetaldehyde [cytoplasm]
   MetaNetX MNXR95212

63. N-Acetyl-D-glucosamine transport via PEP:Pyr PTS, EC 2.7.1.69
   N-acetyl-D-glucosamine [extracellular] + Phosphoenolpyruvate [cytoplasm] → N-acetyl-D-glucosamine 6-phosphate(2-) [cytoplasm] + Pyruvate [cytoplasm]
   Genes: unknown genes and R0011_RS09255
   MetaNetX MNXR81468

64. Glucuronate transport in via proton symport Acetaminophen glucuronide
   Acetaminophen glucuronide [extracellular] + H+ [extracellular] → Acetaminophen glucuronide [cytoplasm] + H+ [cytoplasm]

65. Glucuronate transport in via proton symport Acetaminophen Glucuronide
   Acetaminophen Glucuronide [extracellular] + H+ [extracellular] → Acetaminophen Glucuronide [cytoplasm] + H+ [cytoplasm]

66. beta-glucuronidase reaction product export Acetaminophen
   acetaminophen/ paracetamol [cytoplasm] → acetaminophen/ paracetamol [extracellular]

67. R acetoin diffusion
   (R)-Acetoin [extracellular] ⇌ (R)-Acetoin [cytoplasm]

68. Glucuronate transport in via proton symport Acetyl 4-Aminobenzoylglycine Glucuronide
   Acetyl 4-Aminobenzoylglycine Glucuronide [extracellular] + H+ [extracellular] → Acetyl 4-Aminobenzoylglycine Glucuronide [cytoplasm] + H+ [cytoplasm]

69. beta-glucuronidase reaction product export Acetyl 4-Aminobenzoylglycine
   Acetyl 4-Aminobenzoylglycine [cytoplasm] → Acetyl 4-Aminobenzoylglycine [extracellular]

70. acetate transporter
   Acetate [extracellular] ⇌ Acetate [cytoplasm]

71. adenine transport in via proton symport
   Adenine [extracellular] + H+ [extracellular] → Adenine [cytoplasm] + H+ [cytoplasm]

72. Adenosylcobalamin transport via ABC system
   Adenosylcobalamin [extracellular] + ATP [cytoplasm] + H2O [cytoplasm] → Adenosylcobalamin [cytoplasm] + ADP [cytoplasm] + H+ [cytoplasm] + phosphate [cytoplasm]
   Genes: 880592.5.2148_58.peg
   MetaNetX MNXR79875

73. L-alanyl-L-aspartate transport via ABC system
   L-alanyl-L-aspartate [extracellular] + ATP [cytoplasm] + H2O [cytoplasm] → ADP [cytoplasm] + L-alanyl-L-aspartate [cytoplasm] + H+ [cytoplasm] + phosphate [cytoplasm]
   Genes: R0011_RS02280 or R0011_RS01735 or R0011_RS02265 or R0011_RS01725 or R0011_RS10025 or R0011_RS01730 or R0011_RS10015 or R0011_RS02275 or R0011_RS07615 or R0011_RS10030 or R0011_RS05525 or R0011_RS11880 or R0011_RS02255 or R0011_RS01715 or R0011_RS06200
   MetaNetX MNXR66728

74. L-alanyl-L-glutamine transport via ABC system
   L-alanyl-L-glutamine [extracellular] + ATP [cytoplasm] + H2O [cytoplasm] → ADP [cytoplasm] + L-alanyl-L-glutamine [cytoplasm] + H+ [cytoplasm] + phosphate [cytoplasm]
   Genes: R0011_RS01735 or R0011_RS02280 or R0011_RS01725 or R0011_RS10025 or R0011_RS02265 or R0011_RS02275 or R0011_RS10015 or R0011_RS01730 or R0011_RS07615 or R0011_RS06200 or R0011_RS01715 or R0011_RS02255 or R0011_RS11880 or R0011_RS05525 or R0011_RS10030
   MetaNetX MNXR66733

75. L-alanyl-L-glutamate transport via ABC system
   L-alanyl-L-glutamate [extracellular] + ATP [cytoplasm] + H2O [cytoplasm] → ADP [cytoplasm] + L-alanyl-L-glutamate [cytoplasm] + H+ [cytoplasm] + phosphate [cytoplasm]
   Genes: R0011_RS01735 or R0011_RS02280 or R0011_RS02265 or R0011_RS01725 or R0011_RS10025 or R0011_RS02275 or R0011_RS01730 or R0011_RS10015 or R0011_RS07615 or R0011_RS01715 or R0011_RS06200 or R0011_RS05525 or R0011_RS10030 or R0011_RS02255 or R0011_RS11880
   MetaNetX MNXR27782

76. L-alanylglycine transport via ABC system
   L-alanylglycine [extracellular] + ATP [cytoplasm] + H2O [cytoplasm] → ADP [cytoplasm] + L-alanylglycine [cytoplasm] + H+ [cytoplasm] + phosphate [cytoplasm]
   Genes: R0011_RS01735 or R0011_RS02280 or R0011_RS02265 or R0011_RS01725 or R0011_RS10025 or R0011_RS10015 or R0011_RS01730 or R0011_RS02275 or R0011_RS06200 or R0011_RS01715 or R0011_RS11880 or R0011_RS02255 or R0011_RS10030 or R0011_RS05525 or R0011_RS07615
   MetaNetX MNXR66734

77. L-alanyl-L-histidine transport via ABC system
   L-alanyl-L-histidine [extracellular] + ATP [cytoplasm] + H2O [cytoplasm] → ADP [cytoplasm] + L-alanyl-L-histidine [cytoplasm] + H+ [cytoplasm] + phosphate [cytoplasm]
   Genes: R0011_RS01735 or R0011_RS02280 or R0011_RS02265 or R0011_RS01725 or R0011_RS10025 or R0011_RS02275 or R0011_RS10015 or R0011_RS01730 or R0011_RS05525 or R0011_RS10030 or R0011_RS11880 or R0011_RS02255 or R0011_RS01715 or R0011_RS06200 or R0011_RS07615
   MetaNetX MNXR66735

78. L-alanyl-L-leucine transport via ABC system
   L-alanyl-L-leucine [extracellular] + ATP [cytoplasm] + H2O [cytoplasm] → ADP [cytoplasm] + L-alanyl-L-leucine [cytoplasm] + H+ [cytoplasm] + phosphate [cytoplasm]
   Genes: R0011_RS01735 or R0011_RS02280 or R0011_RS10025 or R0011_RS01725 or R0011_RS02265 or R0011_RS10015 or R0011_RS01730 or R0011_RS02275 or R0011_RS02255 or R0011_RS11880 or R0011_RS10030 or R0011_RS05525 or R0011_RS06200 or R0011_RS01715 or R0011_RS07615
   MetaNetX MNXR66736

79. Transport of Alanine via Pat4
   L-alanine [extracellular] ⇌ L-alanine [cytoplasm]
   Genes: 880592.5.160.peg

80. L-alanyl-L-threonine transport via ABC system
   L-alanyl-L-threonine [extracellular] + ATP [cytoplasm] + H2O [cytoplasm] → ADP [cytoplasm] + L-alanyl-L-threonine [cytoplasm] + H+ [cytoplasm] + phosphate [cytoplasm]
   Genes: R0011_RS01735 or R0011_RS02280 or R0011_RS02265 or R0011_RS01725 or R0011_RS10025 or R0011_RS01730 or R0011_RS10015 or R0011_RS02275 or R0011_RS07615 or R0011_RS06200 or R0011_RS01715 or R0011_RS11880 or R0011_RS02255 or R0011_RS05525 or R0011_RS10030
   MetaNetX MNXR79909

81. L-alanine transport in via proton symport
   L-alanine [extracellular] + H+ [extracellular] → L-alanine [cytoplasm] + H+ [cytoplasm]

82. Allatoin transport in via proton symport
   Allantoin [extracellular] + H+ [extracellular] ⇌ Allantoin [cytoplasm] + H+ [cytoplasm]
   Genes: R0011_RS01605
   MetaNetX MNXR81660

83. Glucuronate transport in via proton symport 4-Hydroxyalprazolam Glucuronide
   4-Hydroxyalprazolam Glucuronide [extracellular] + H+ [extracellular] → 4-Hydroxyalprazolam Glucuronide [cytoplasm] + H+ [cytoplasm]

84. beta-glucuronidase reaction product export 4-Hydroxyalprazolam
   4-Hydroxyalprazolam [cytoplasm] → 4-Hydroxyalprazolam [extracellular]

85. Glucuronate transport in via proton symport Alpha-Hydroxyalprazolam Glucuronide
   Alpha-Hydroxyalprazolam Glucuronide [extracellular] + H+ [extracellular] → Alpha-Hydroxyalprazolam Glucuronide [cytoplasm] + H+ [cytoplasm]

86. beta-glucuronidase reaction product export Alpha-Hydroxyalprazolam
   Alpha-Hydroxyalprazolam [cytoplasm] → Alpha-Hydroxyalprazolam [extracellular]

87. Glucuronate transport in via proton symport Desmethylalfentanil Glucuronide (AM14 Glucuronide)
   Desmethylalfentanil Glucuronide (AM14 Glucuronide) [extracellular] + H+ [extracellular] → Desmethylalfentanil Glucuronide (AM14 Glucuronide) [cytoplasm] + H+ [cytoplasm]

88. beta-glucuronidase reaction product export Desmethylalfentanil (AM14)
   Desmethylalfentanil (AM14) [cytoplasm] → Desmethylalfentanil (AM14) [extracellular]

89. beta-glucuronidase reaction product export AM1c (cyclosporine)
   AM1c (cyclosporine) [cytoplasm] → AM1c (cyclosporine) [extracellular]

90. Glucuronate transport in via proton symport AM1c-glucuronide (cyclosporine)
   AM1c-glucuronide (cyclosporine) [extracellular] + H+ [extracellular] → AM1c-glucuronide (cyclosporine) [cytoplasm] + H+ [cytoplasm]

91. Glucuronate transport in via proton symport N-(4-Hydroxyphenyl)Propanamide Glucuronide (AM5 Glucuronide)
   N-(4-Hydroxyphenyl)Propanamide Glucuronide (AM5 Glucuronide) [extracellular] + H+ [extracellular] → N-(4-Hydroxyphenyl)Propanamide Glucuronide (AM5 Glucuronide) [cytoplasm] + H+ [cytoplasm]

92. beta-glucuronidase reaction product export N-(4-Hydroxyphenyl)Propanamide (AM5)
   N-(4-Hydroxyphenyl)Propanamide (AM5) [cytoplasm] → N-(4-Hydroxyphenyl)Propanamide (AM5) [extracellular]

93. Glucuronate transport in via proton symport Desmethylnoralfentanil Glucuronide (AM6 Glucuronide)
   Desmethylnoralfentanil Glucuronide (AM6 Glucuronide) [extracellular] + H+ [extracellular] → Desmethylnoralfentanil Glucuronide (AM6 Glucuronide) [cytoplasm] + H+ [cytoplasm]

94. beta-glucuronidase reaction product export Desmethylnoralfentanil (AM6)
   Desmethylnoralfentanil (AM6) [cytoplasm] → Desmethylnoralfentanil (AM6) [extracellular]

95. Glucuronate transport in via proton symport Carboxylamiodarone Glucuronide (M19)
   Carboxylamiodarone Glucuronide (M19) [extracellular] + H+ [extracellular] → Carboxylamiodarone Glucuronide (M19) [cytoplasm] + H+ [cytoplasm]

96. beta-glucuronidase reaction product export Carboxylamiodarone (M12)
   Carboxylamiodarone (M12) [cytoplasm] → Carboxylamiodarone (M12) [extracellular]

97. Glucuronate transport in via proton symport Amiodarone Glucuronide (M16)
   Amiodarone Glucuronide (M16) [extracellular] + H+ [extracellular] → Amiodarone Glucuronide (M16) [cytoplasm] + H+ [cytoplasm]

98. beta-glucuronidase reaction product export Amiodarone
   Amiodarone [cytoplasm] → Amiodarone [extracellular]

99. Glucuronate transport in via proton symport Amantadine M6 Glucuronide
   Amantadine M6 Glucuronide [extracellular] + H+ [extracellular] → Amantadine M6 Glucuronide [cytoplasm] + H+ [cytoplasm]

100. beta-glucuronidase reaction product export Oxidation Product Of M3 M6
   Oxidation Product Of M3 M6 [cytoplasm] → Oxidation Product Of M3 M6 [extracellular]

101. Glucuronate transport in via proton symport 4-Aminobenzoylglycine Glucuronide
   4-Aminobenzoylglycine Glucuronide [extracellular] + H+ [extracellular] → 4-Aminobenzoylglycine Glucuronide [cytoplasm] + H+ [cytoplasm]

102. beta-glucuronidase reaction product export 4-Aminobenzoylglycine
   4-Aminobenzoylglycine [cytoplasm] → 4-Aminobenzoylglycine [extracellular]

103. arbutin transport via PEP:Pyr PTS
   Arbutin [extracellular] + Phosphoenolpyruvate [cytoplasm] → Arbutin 6-phosphate [cytoplasm] + Pyruvate [cytoplasm]
   Genes: unknown gene and (R0011_RS12345 or R0011_RS01120 or R0011_RS07250) and (R0011_RS12345 or R0011_RS07250 or R0011_RS01120) and R0011_RS09255 and (R0011_RS12345 or R0011_RS07250 or R0011_RS01120)
   MetaNetX MNXR27756

104. L-arabinose transport via ABC system, EC 3.6.3.17
   L-arabinose [extracellular] + ATP [cytoplasm] + H2O [cytoplasm] → ADP [cytoplasm] + L-arabinose [cytoplasm] + H+ [cytoplasm] + phosphate [cytoplasm]
   Genes: R0011_RS12830
   MetaNetX MNXR774

105. L-arginine transport via ABC system, EC 3.6.3.21
   L-arginine [extracellular] + ATP [cytoplasm] + H2O [cytoplasm] → ADP [cytoplasm] + L-arginine [cytoplasm] + H+ [cytoplasm] + phosphate [cytoplasm]
   Genes: 880592.5.1281_30.peg or 880592.5.473_30.peg
   MetaNetX MNXR785

106. arsenobetaine transport in via ABC system
   Arsenobetaine [extracellular] + ATP [cytoplasm] + H2O [cytoplasm] → ADP [cytoplasm] + Arsenobetaine [cytoplasm] + H+ [cytoplasm] + phosphate [cytoplasm]
   Genes: R0011_RS01315 and unknown gene and R0011_RS01310
   MetaNetX MNXR79898

107. L-asparagine reversible transport via proton symport
   L-asparagine [extracellular] + H+ [extracellular] ⇌ L-asparagine [cytoplasm] + H+ [cytoplasm]
   MetaNetX MNXR849

108. L-aspartate reversible transport via proton symport
   L-aspartate [extracellular] + H+ [extracellular] ⇌ L-aspartate [cytoplasm] + H+ [cytoplasm]
   MetaNetX MNXR873

109. beta-glucuronidase reaction product export atorvastatin-acid
   atorvastatin-acid [cytoplasm] → atorvastatin-acid [extracellular]

110. Glucuronate transport in via proton symport atorvastatin-acyl-glucuronide / G2
   atorvastatin-acyl-glucuronide / G2 [extracellular] + H+ [extracellular] → atorvastatin-acyl-glucuronide / G2 [cytoplasm] + H+ [cytoplasm]

111. Glucuronate transport in via proton symport atorvastatin-ether-glucuronide -G1
   atorvastatin-ether-glucuronide -G1 [extracellular] + H+ [extracellular] → atorvastatin-ether-glucuronide -G1 [cytoplasm] + H+ [cytoplasm]

112. Glucuronate transport in via proton symport atorvastatin-lactone-ether-glucuronide / G3
   atorvastatin-lactone-ether-glucuronide / G3 [extracellular] + H+ [extracellular] → atorvastatin-lactone-ether-glucuronide / G3 [cytoplasm] + H+ [cytoplasm]

113. beta-glucuronidase reaction product export atorvastatin-lactone
   atorvastatin-lactone [cytoplasm] → atorvastatin-lactone [extracellular]

114. Glucuronate transport in via proton symport Bis-(P-Hydroxy-Phenyl)-Pyridyl-2-Methane Glucuronide
   Bis-(P-Hydroxy-Phenyl)-Pyridyl-2-Methane Glucuronide [extracellular] + H+ [extracellular] → Bis-(P-Hydroxy-Phenyl)-Pyridyl-2-Methane Glucuronide [cytoplasm] + H+ [cytoplasm]

115. beta-glucuronidase reaction product export (Bis-(P-Hydroxyphenyl)-Pyridyl-2-Methane
   (Bis-(P-Hydroxyphenyl)-Pyridyl-2-Methane [cytoplasm] → (Bis-(P-Hydroxyphenyl)-Pyridyl-2-Methane [extracellular]

116. beta-glucuronidase reaction product export BILR 355
   BILR 355 [cytoplasm] → BILR 355 [extracellular]

117. Glucuronate transport in via proton symport BILR M10
   BILR M10 [extracellular] + H+ [extracellular] → BILR M10 [cytoplasm] + H+ [cytoplasm]

118. Glucuronate transport in via proton symport BILR M12
   BILR M12 [extracellular] + H+ [extracellular] → BILR M12 [cytoplasm] + H+ [cytoplasm]

119. beta-glucuronidase reaction product export BILR M14
   BILR M14 [cytoplasm] → BILR M14 [extracellular]

120. Glucuronate transport in via proton symport BILR M15
   BILR M15 [extracellular] + H+ [extracellular] → BILR M15 [cytoplasm] + H+ [cytoplasm]

121. Glucuronate transport in via proton symport BILR M16
   BILR M16 [extracellular] + H+ [extracellular] → BILR M16 [cytoplasm] + H+ [cytoplasm]

122. beta-glucuronidase reaction product export BILR M7
   BILR M7 [cytoplasm] → BILR M7 [extracellular]

123. Glucuronate transport in via proton symport Bosentan Glucuronide
   Bosentan Glucuronide [extracellular] + H+ [extracellular] → Bosentan Glucuronide [cytoplasm] + H+ [cytoplasm]

124. beta-glucuronidase reaction product export Bosentan
   Bosentan [cytoplasm] → Bosentan [extracellular]

125. R R butanediol transport inout via diffusion reversible
   R R 2 3 Butanediol [cytoplasm] ⇌ R R 2 3 Butanediol [extracellular]

126. Biotin transport via ABC system
   ATP [cytoplasm] + Biotin [extracellular] + H2O [cytoplasm] → ADP [cytoplasm] + Biotin [cytoplasm] + H+ [cytoplasm] + phosphate [cytoplasm]
   Genes: 880592.5.2724_16.peg
   MetaNetX MNXR27598

127. butanesulfonate transport via ABC system
   ATP [cytoplasm] + butanesulfonate [extracellular] + H2O [cytoplasm] → ADP [cytoplasm] + butanesulfonate [cytoplasm] + H+ [cytoplasm] + phosphate [cytoplasm]
   Genes: R0011_RS02855 and R0011_RS02850 and unknown gene
   MetaNetX MNXR55116

128. Benzamide transport via proton symport
   Benzamide [extracellular] + H+ [extracellular] ⇌ Benzamide [cytoplasm] + H+ [cytoplasm]

129. Glucuronate transport in via proton symport Benzoic Acid Glucuronide
   Benzoic Acid Glucuronide [extracellular] + H+ [extracellular] → Benzoic Acid Glucuronide [cytoplasm] + H+ [cytoplasm]

130. beta-glucuronidase reaction product export Benzoate
   benzoate [cytoplasm] → benzoate [extracellular]

131. Glucuronate transport in via proton symport (in),S-carboxy ibuprofen glucuronide
   S-carboxy ibuprofen glucuronide [extracellular] + H+ [extracellular] → S-carboxy ibuprofen glucuronide [cytoplasm] + H+ [cytoplasm]

132. beta-glucuronidase reaction product export,S-carboxy ibuprofen
   S-carboxy ibuprofen [cytoplasm] → S-carboxy ibuprofen [extracellular]

133. Calcium transport via proton antiport, irreversible
   calcium(2+) [extracellular] + H+ [cytoplasm] → calcium(2+) [cytoplasm] + H+ [extracellular]
   MetaNetX MNXR1036

134. Glucuronate transport in via proton symport Carbamazepine Glucuronide
   Carbamazepine Glucuronide [extracellular] + H+ [extracellular] → Carbamazepine Glucuronide [cytoplasm] + H+ [cytoplasm]

135. beta-glucuronidase reaction product export Carbamazepine
   Carbamazepine [cytoplasm] → Carbamazepine [extracellular]

136. cadmium transport out via ABC system, EC 3.6.3.3, 3.6.3.46
   ATP [cytoplasm] + Cadmium [cytoplasm] + H2O [cytoplasm] → ADP [cytoplasm] + Cadmium [extracellular] + H+ [cytoplasm] + phosphate [cytoplasm]
   Genes: R0011_RS06495 or R0011_RS09330 or R0011_RS06740
   MetaNetX MNXR19981

137. cadmium transport out via antiport, reversible
   Cadmium [cytoplasm] + H+ [extracellular] + potassium [extracellular] ⇌ Cadmium [extracellular] + H+ [cytoplasm] + potassium [cytoplasm]
   Genes: R0011_RS08650
   MetaNetX MNXR79902

138. potassium transport via uniport reversible (facilitated diffusion)
   potassium [extracellular] ⇌ potassium [cytoplasm]
   MetaNetX MNXR3189

139. ammonium transport out via K+ antiport
   potassium [cytoplasm] + Ammonium [extracellular] → potassium [extracellular] + Ammonium [cytoplasm]
   Genes: R0011_RS06970
   MetaNetX MNXR83450

140. Zinc transport out via antiport
   H+ [extracellular] + potassium [extracellular] + Zinc [cytoplasm] ⇌ H+ [cytoplasm] + potassium [cytoplasm] + Zinc [extracellular]
   Genes: R0011_RS08650
   MetaNetX MNXR27629

141. zinc transport via ABC system, EC 3.6.3.5
   ATP [cytoplasm] + H2O [cytoplasm] + Zinc [extracellular] → ADP [cytoplasm] + H+ [cytoplasm] + phosphate [cytoplasm] + Zinc [cytoplasm]
   Genes: (R0011_RS02915 or R0011_RS02900) and (R0011_RS05870 or R0011_RS04455) and R0011_RS05865
   MetaNetX MNXR5385

142. Glucuronate transport in via proton symport CD6168 Glucuronide
   CD6168 Glucuronide [extracellular] + H+ [extracellular] → CD6168 Glucuronide [cytoplasm] + H+ [cytoplasm]

143. beta-glucuronidase reaction product export CD6168
   CD6168 [cytoplasm] → CD6168 [extracellular]

144. cellobiose transport via PEPPyr PTS
   cellobiose [extracellular] + Phosphoenolpyruvate [cytoplasm] → 6-Phospho-beta-D-glucosyl-(1,4)-D-glucose [cytoplasm] + Pyruvate [cytoplasm]
   Genes: ((R0011_RS01680 or R0011_RS12435 or R0011_RS07515) and (R0011_RS07530 or R0011_RS05555 or R0011_RS01665)) or R0011_RS05550 or R0011_RS07520 or R0011_RS00855
   MetaNetX MNXR66727

145. L-cysteinylglycine transport via ABC system
   ATP [cytoplasm] + L-cysteinylglycine [extracellular] + H2O [cytoplasm] → ADP [cytoplasm] + L-cysteinylglycine [cytoplasm] + H+ [cytoplasm] + phosphate [cytoplasm]
   Genes: R0011_RS01735 or R0011_RS02280 or R0011_RS10025 or R0011_RS01725 or R0011_RS02265 or R0011_RS10015 or R0011_RS01730 or R0011_RS02275 or R0011_RS01715 or R0011_RS06200 or R0011_RS10030 or R0011_RS05525 or R0011_RS11880 or R0011_RS02255 or R0011_RS07615
   MetaNetX MNXR1130

146. Glucuronate transport in via proton symport Chloramphenicol 3-Glucuronide
   Chloramphenicol 3-Glucuronide [extracellular] + H+ [extracellular] → Chloramphenicol 3-Glucuronide [cytoplasm] + H+ [cytoplasm]

147. choline transport via ABC system
   ATP [cytoplasm] + Choline [extracellular] + H2O [cytoplasm] → ADP [cytoplasm] + Choline [cytoplasm] + H+ [cytoplasm] + phosphate [cytoplasm]
   Genes: R0011_RS06760 and R0011_RS06745 and R0011_RS06750 and R0011_RS06755
   MetaNetX MNXR1145

148. Choline ABC transport
   ATP [cytoplasm] + Choline sulfate [extracellular] + H2O [cytoplasm] → ADP [cytoplasm] + Choline sulfate [cytoplasm] + H+ [cytoplasm] + phosphate [cytoplasm]
   Genes: R0011_RS06755 and R0011_RS06760 and R0011_RS06745 and R0011_RS06750
   MetaNetX MNXR1157

149. citrate transport in via proton symport
   Citrate [extracellular] + H+ [extracellular] → Citrate [cytoplasm] + H+ [cytoplasm]

150. Glucuronate transport in via proton symport Carboxycelecoxib Glucuronide
   Carboxycelecoxib Glucuronide [extracellular] + H+ [extracellular] → Carboxycelecoxib Glucuronide [cytoplasm] + H+ [cytoplasm]

151. beta-glucuronidase reaction product export Carboxycelecoxib
   Carboxycelecoxib [cytoplasm] → Carboxycelecoxib [extracellular]

152. Glucuronate transport in via proton symport Celecoxib Glucuronide
   Celecoxib Glucuronide [extracellular] + H+ [extracellular] → Celecoxib Glucuronide [cytoplasm] + H+ [cytoplasm]

153. beta-glucuronidase reaction product export Celecoxib
   Celecoxib [cytoplasm] → Celecoxib [extracellular]

154. beta-glucuronidase reaction product export Clopidogrel Carboxylic Acid
   Clopidogrel Carboxylic Acid [cytoplasm] → Clopidogrel Carboxylic Acid [extracellular]

155. Glucuronate transport in via proton symport Clopidogrel Acyl-Beta-D-Glucuronide
   Clopidogrel Acyl-Beta-D-Glucuronide [extracellular] + H+ [extracellular] → Clopidogrel Acyl-Beta-D-Glucuronide [cytoplasm] + H+ [cytoplasm]

156. CO2 Transporter via Diffusion
   CO2 [extracellular] ⇌ CO2 [cytoplasm]
   MetaNetX MNXR96810

157. cobalt transport in/out via permease (no H+)
   Co2+ [cytoplasm] ⇌ Co2+ [extracellular]
   Genes: R0011_RS13200 or R0011_RS04025
   MetaNetX MNXR82021

158. L-carnitine transport via ABC system
   ATP [cytoplasm] + L-Carnitine [extracellular] + H2O [cytoplasm] → ADP [cytoplasm] + L-Carnitine [cytoplasm] + H+ [cytoplasm] + phosphate [cytoplasm]
   Genes: R0011_RS06755 and R0011_RS06745 and R0011_RS06750 and R0011_RS06760
   MetaNetX MNXR93923

159. beta-glucuronidase reaction product export cerivastatin-M1
   cerivastatin-M1 [cytoplasm] → cerivastatin-M1 [extracellular]

160. beta-glucuronidase reaction product export cerivastatin-M23
   cerivastatin-M23 [cytoplasm] → cerivastatin-M23 [extracellular]

161. cytosine transport in via proton symport
   cytosine [extracellular] + H+ [extracellular] → cytosine [cytoplasm] + H+ [cytoplasm]
   Genes: (WP_005713003.1 and unknown gene) or R0011_RS01605

162. Crotono-betaine ABC transport
   ATP [cytoplasm] + crotonobetaine [extracellular] + H2O [cytoplasm] → ADP [cytoplasm] + crotonobetaine [cytoplasm] + H+ [cytoplasm] + phosphate [cytoplasm]
   Genes: R0011_RS01310 and unknown gene and R0011_RS01315
   MetaNetX MNXR1315

163. Glucuronate transport in via proton symport cerivastatin-M1-glucuronide
   cerivastatin-M1-glucuronide [extracellular] + H+ [extracellular] → cerivastatin-M1-glucuronide [cytoplasm] + H+ [cytoplasm]

164. Glucuronate transport in via proton symport cerivastatin-M23-glucuronide
   cerivastatin-M23-glucuronide [extracellular] + H+ [extracellular] → cerivastatin-M23-glucuronide [cytoplasm] + H+ [cytoplasm]

165. L-cysteine reversible transport via proton symport
   L-cysteine [extracellular] + H+ [extracellular] ⇌ L-cysteine [cytoplasm] + H+ [cytoplasm]

166. Glucuronate transport in via proton symport Deaminated Amiodarone Glucuronide (M14)
   Deaminated Amiodarone Glucuronide (M14) [extracellular] + H+ [extracellular] → Deaminated Amiodarone Glucuronide (M14) [cytoplasm] + H+ [cytoplasm]